One subsystem of AGORA2 Staphylococcus epidermidis NIH04003, a genome-scale metabolic model of Staphylococcus epidermidis NIH04003, version 2.01: 9 reactions and 13 genes.

- Acetyl-CoA + L-glutamate => N-acetyl-L-glutamate(2-) + CoA + H+ in the cytosol. N-acetylglutamate synthase (EC 2.3.1.1), encoded by 1155132.3.904_19_1.peg or 1155132.3.904_19_1.peg.
- N(2)-acetyl-L-ornithine + H2O <=> Acetate + Ornithine in the cytosol. Acetylornithine deacetylase, reversible (EC 3.5.1.14, 3.5.1.16), encoded by 1155132.3.902_8.peg.
- L-arginine + Glycine <=> guanidinoacetic acid + Ornithine in the cytosol. Glycine Amidinotransferase, Cytosolic (EC 2.1.4.1), encoded by EQW00_RS05455 [WP_001830731.1] or HMPREF1387_RS05995.
- Carbamoyl phosphate + Ornithine <=> L-citrulline + H+ + phosphate in the cytosol. ornithine carbamoyltransferase (EC 2.1.3.3), encoded by 1155132.3.1660_21.peg or 1155132.3.1757_21.peg or 1155132.3.1885_21.peg.
- L-citrulline + H2O + 2 H+ => CO2 + Ammonium + Ornithine in the cytosol. L Citrulline N5 carbamoyldihydrolase, encoded by EQW00_RS04640 [WP_002457075.1] or HMPREF1387_RS01085 or HMPREF1387_RS11175.
- H+ + Ornithine => CO2 + Putrescine in the cytosol. Ornithine Decarboxylase (EC 4.1.1.17), encoded by HMPREF1387_RS07750 or lysA [WP_001831198.1].
- S-Adenosylmethioninamine + Putrescine => 5-Methylthioadenosine + H+ + Spermidine in the cytosol. Spermidine Synthase (EC 2.5.1.16), no gene assigned.
- 2-acetamido-5-oxopentanoate + NADP+ + phosphate <=> N-acetyl-L-gamma-glutamyl phosphate(3-) + H+ + NADPH in the cytosol. N-acetyl-g-glutamyl-phosphate reductase (EC 1.2.1.38), encoded by 1155132.3.903.peg.
- L-Glutamate 5-semialdehyde => 1-Pyrroline-5-carboxylate + H2O + H+ in the cytosol. L-Glutamate 5-Semialdehyde Dehydratase (Spontaneous), no gene assigned.

Subsystem: Urea cycle